ROS detoxification in Staphylococcus epidermidis NIHLM015
Subsystem of AGORA2 Staphylococcus epidermidis NIHLM015, a genome-scale metabolic model of Staphylococcus epidermidis NIHLM015, version 2.01. It holds 3 reactions and 7 genes.

- 2 proton + 2 superoxide → Hydrogen peroxide + O2 in the cytosol. Superoxide Dismutase (EC 1.15.1.1), encoded by HMPREF9978_RS06855 or HMPREF9978_RS06855. KEGG R00275; MetaNetX MNXR104498.
- Hydrogen peroxide + Reduced thioredoxin → 2 Water + Oxidized thioredoxin in the cytosol. hydrogen peroxide reductase (thioredoxin) (EC 1.11.1.7), encoded by HMPREF9978_RS09995 or HMPREF9978_RS02490 or HMPREF9978_RS08720 or HMPREF9978_RS10015. MetaNetX MNXR84323.
- 2 Hydrogen peroxide → 2 Water + O2 in the cytosol. Hydrogen-Peroxide:Hydrogen-Peroxide Oxidoreductase Ec:1.11.1.6, encoded by (HMPREF9978_RS07880 or WP_002457507.1) or (HMPREF9978_RS07880 or WP_002457507.1). MetaNetX MNXR1045.

Genes: HMPREF9978_RS06855, HMPREF9978_RS09995, HMPREF9978_RS02490, HMPREF9978_RS08720, HMPREF9978_RS10015, HMPREF9978_RS07880, WP_002457507.1